Aminobenzoate degradation in Mycobacterium indicus pranii MTCC 9506
Subsystem of Path2Models BMID000000142069, a genome-scale metabolic model of Mycobacterium indicus pranii MTCC 9506. It holds 5 reactions and 26 genes.
The model assigns no subsystems; reactions are grouped by the KEGG pathway of their KEGG reaction, so a group may be only a fragment of its pathway. Arrows are two-way because the pipeline did not curate directions.

reaction | equation | compartment | EC | gene rule | PMID
MNXR1863_i: (S)-3-Hydroxybutanoyl-CoA hydro-lyase | H2O + crotonoyl-CoA(4-) ⇌ (S)-3-hydroxybutanoyl-CoA(4-) | intracellular | 4.2.1.-, 4.2.1.116, 4.2.1.17, 4.2.1.55 | MIP_00590 or MIP_00965 or MIP_01012 or MIP_01046 or MIP_01435 or MIP_01501 or MIP_01584 or MIP_01775 or MIP_01777 or MIP_01909 or MIP_02461 or MIP_02732 or MIP_04675 or MIP_05128 or MIP_05294 or MIP_05653 or MIP_06656 or MIP_06659 or MIP_06716 or MIP_06950 or MIP_07373 | -
MNXR59251_i: Benzoyl phosphate phosphohydrolase | H2O + Benzoyl phosphate ⇌ 2 H(+) + benzoate + phosphate | intracellular | 3.6.1.7 | MIP_05470 | -
MNXR9831_i: Acylamide aminohydrolase | H2O + benzamide ⇌ NH4(+) + benzoate | intracellular | 3.5.1.13, 3.5.1.4, 3.5.5.1 | MIP_02106 or MIP_02836 or MIP_05408 | -
MNXR60530_i: R07837 | H2O + NADP(+) + Thiobenzamide S,S-dioxide ⇌ H(+) + dioxygen + NADPH + Thiobenzamide S-oxide | intracellular | 1.14.13.- | MIP_00471 | -
MNXR60529_i: R07836 | H2O + NADP(+) + Thiobenzamide S-oxide ⇌ H(+) + Thiobenzamide + dioxygen + NADPH | intracellular | 1.14.13.- | MIP_00471 | -